# Biosynthesis of amino acids - Synechococcus sp. CBW1107
KEGG pathway sycb01230
Organism: Synechococcus sp. CBW1107 (Prokaryotes > Bacteria > Cyanobacteriota > Synechococcus)
Projected from a reference pathway through KEGG orthologs, so not all of it need apply to this organism.
Only part of this genome's gene assignments is listed here.
Class: Pathway map

Reactions
  Phosphoenolpyruvate => Pyruvate. ATP + Pyruvate <=> ADP + Phosphoenolpyruvate (R00200, EC 2.7.1.40). Catalysed by pyruvate kinase: pyk (I1E95_13805).
  L-Threonine => 2-Oxobutanoate. L-Threonine <=> 2-Oxobutanoate + Ammonia (R00996, EC 4.3.1.19). Catalysed by threonine dehydratase: ilvA (I1E95_13830).
  O-Phospho-L-homoserine => L-Threonine. O-Phospho-L-homoserine + H2O <=> L-Threonine + Orthophosphate (R01466, EC 4.2.3.1). Catalysed by threonine synthase: I1E95_01820.
  L-Serine => Pyruvate. L-Serine <=> Pyruvate + Ammonia (R00220, EC 4.3.1.19). Catalysed by threonine dehydratase: ilvA.

Modules complete in this genome
  Isoleucine biosynthesis, threonine => 2-oxobutanoate => isoleucine (M00570)
